Fructose and mannose metabolism - Campylobacter jejuni subsp. jejuni 81-176
KEGG pathway cjj00051
Organism: Campylobacter jejuni subsp. jejuni 81-176 (Prokaryotes > Bacteria > Campylobacterota > Campylobacter)
Derived from the reference map by orthology, which does not show that the pathway is active here.
Class: Metabolism > Carbohydrate metabolism

## GDP-D-Rha biosynthesis, GDP-Man => GDP-D-Rha (module M01018, partly present)
Step 1: GDP-mannose => GDP-4-dehydro-6-deoxy-D-mannose. Reaction R00888. No gene is listed for this step.
Step 2: GDP-4-dehydro-6-deoxy-D-mannose <=> GDP-6-deoxy-D-mannose. GDP-6-deoxy-D-mannose + NAD+ <=> GDP-4-dehydro-6-deoxy-D-mannose + NADH + H+ (R03397, EC 1.1.1.281). Catalysed by GDP-4-dehydro-6-deoxy-D-mannose reductase: wcbK (CJJ81176_1426). Alternatively: GDP-6-deoxy-D-mannose + NADP+ <=> GDP-4-dehydro-6-deoxy-D-mannose + NADPH + H+ (R03399, EC 1.1.1.281). Catalysed by GDP-4-dehydro-6-deoxy-D-mannose reductase: wcbK.

## Further reactions
D-Mannose 6-phosphate <=> D-Mannose 1-phosphate (R01818, EC 5.4.2.8). Catalysed by phosphomannomutase / phosphoglucomutase: algC (CJJ81176_1406).
GDP-4-dehydro-6-deoxy-D-mannose => GDP-L-fucose. GDP-L-fucose + NADP+ <=> GDP-4-dehydro-6-deoxy-D-mannose + NADPH + H+ (R05692, EC 1.1.1.271). Catalysed by GDP-L-fucose synthase: fcl (CJJ81176_1427).
D-Fructose 1,6-bisphosphate => D-Fructose 6-phosphate. D-Fructose 1,6-bisphosphate + H2O <=> D-Fructose 6-phosphate + Orthophosphate (R00762, EC 3.1.3.11). Catalysed by fructose-1,6-bisphosphatase I: fbp (CJJ81176_0857).
D-Fructose 1,6-bisphosphate <=> D-Glyceraldehyde 3-phosphate. D-Fructose 1,6-bisphosphate <=> Glycerone phosphate + D-Glyceraldehyde 3-phosphate (R01068, EC 4.1.2.13). Catalysed by fructose-bisphosphate aldolase, class II: fbaA (CJJ81176_0625).
D-Glyceraldehyde 3-phosphate <=> Glycerone phosphate (R01015, EC 5.3.1.1). Catalysed by triosephosphate isomerase (TIM): tpiA (CJJ81176_1400).
D-Fructose 1-phosphate <=> Glycerone phosphate + D-Glyceraldehyde (R02568, EC 4.1.2.13). Catalysed by fructose-bisphosphate aldolase, class II: fbaA.
D-Allose 6-phosphate <=> D-Allulose 6-phosphate (R09030, EC 5.3.1.6). Catalysed by ribose 5-phosphate isomerase B: rpiB (CJJ81176_0932).
